A KEGG organism pathway
Organism: Enterobacter sp. HK169 (Prokaryotes > Bacteria > Enterobacteria > Enterobacter)
Derived from the reference map by orthology, which does not show that the pathway is active here.
Only part of this genome's gene assignments is listed here.

[Reactions]
  1D-myo-Inositol 3-phosphate => myo-Inositol. 1D-myo-Inositol 3-phosphate + H2O <=> myo-Inositol + Orthophosphate (R01187, EC 3.1.3.25). Catalysed by myo-inositol-1(or 4)-monophosphatase: suhB (EnteroDNA1_01667).
  Inositol 1-phosphate => myo-Inositol. Inositol 1-phosphate + H2O <=> myo-Inositol + Orthophosphate (R01185, EC 3.1.3.25). Catalysed by myo-inositol-1(or 4)-monophosphatase: suhB.
  myo-Inositol <=> 2,4,6/3,5-Pentahydroxycyclohexanone. myo-Inositol + NAD+ <=> 2,4,6/3,5-Pentahydroxycyclohexanone + NADH + H+ (R01183, EC 1.1.1.18). Catalysed by myo-inositol 2-dehydrogenase / D-chiro-inositol 1-dehydrogenase: idhA (EnteroDNA1_01629).
  2,4,6/3,5-Pentahydroxycyclohexanone <=> 3D-3,5/4-Trihydroxycyclohexane-1,2-dione. 2,4,6/3,5-Pentahydroxycyclohexanone <=> 3D-3,5/4-Trihydroxycyclohexane-1,2-dione + H2O (R02782, EC 4.2.1.44). Catalysed by inosose dehydratase: iolE (EnteroDNA1_01623).
  2-Deoxy-5-keto-D-gluconic acid => 2-Deoxy-5-keto-D-gluconic acid 6-phosphate. 2-Deoxy-5-keto-D-gluconic acid + ATP <=> 2-Deoxy-5-keto-D-gluconic acid 6-phosphate + ADP (R05661, EC 2.7.1.92). Catalysed by 5-dehydro-2-deoxygluconokinase: iolC (EnteroDNA1_01624).
  3-Oxopropanoate => Acetyl-CoA. 3-Oxopropanoate + CoA + NAD+ <=> Acetyl-CoA + CO2 + NADH + H+ (R00705, EC 1.2.1.18, 1.2.1.27). Catalysed by malonate-semialdehyde dehydrogenase (acetylating) / methylmalonate-semialdehyde dehydrogenase: mmsA (EnteroDNA1_01631).
  3-Oxopropanoate => Acetyl-CoA. 3-Oxopropanoate + CoA + NADP+ <=> Acetyl-CoA + CO2 + NADPH + H+ (R00706, EC 1.2.1.18). Catalysed by malonate-semialdehyde dehydrogenase (acetylating) / methylmalonate-semialdehyde dehydrogenase: mmsA.
  Glycerone phosphate => D-Glyceraldehyde 3-phosphate. D-Glyceraldehyde 3-phosphate <=> Glycerone phosphate (R01015, EC 5.3.1.1). Catalysed by triosephosphate isomerase (TIM): tpiA (EnteroDNA1_02676).
  myo-Inositol 4-phosphate => myo-Inositol. myo-Inositol 4-phosphate + H2O <=> myo-Inositol + Orthophosphate (R01186, EC 3.1.3.25). Catalysed by myo-inositol-1(or 4)-monophosphatase: suhB.
  1D-chiro-Inositol <=> 1-Keto-D-chiro-inositol. 1D-chiro-Inositol + NAD+ <=> 1-Keto-D-chiro-inositol + NADH + H+ (R09951, EC 1.1.1.369). Catalysed by myo-inositol 2-dehydrogenase / D-chiro-inositol 1-dehydrogenase: idhA.

The pathway described above: Inositol phosphate metabolism - Enterobacter sp. HK169
KEGG pathway enhk00562
Class: Metabolism > Carbohydrate metabolism
